BF_SR_Cellulose (itsamit/BovineGut), a genome-scale metabolic model of an organism or community that the file does not name: subsystems with one or two reactions
The model file names no subsystems; reactions are grouped by the subsystem or pathway that their identifiers have in BiGG, VMH, KEGG or MetaCyc, so a group may be only a fragment of its pathway.

superpathway of purines degradation in plants
1. Guanosine aminohydrolase, EC 3.5.4.15
   Guanosine + H2O + H+ ⇌ NH3 + Xanthosine  (c0sr)
   Genes: fig|6666666.1104745.peg.387
2. Guanosine aminohydrolase, EC 3.5.4.15
   Guanosine + H2O + H+ ⇌ NH3 + Xanthosine  (c0bf)
   Genes: fig|6666666.1032887.peg.2289

glycerol-3-phosphate to cytochrome bo oxidase electron transfer
1. sn glycerol 3 phosphate ubiquinone 8 oxidoreductase, EC 1.1.5.3, 1.1.99.5
   Glycerol-3-phosphate + Ubiquinone-8 → Glycerone-phosphate + Ubiquinol-8  (c0sr)
   Genes: (fig|6666666.1104745.peg.2670) and (fig|6666666.1104745.peg.2671)
2. anaerobic glycerol 3 phosphate dehydrogenase, EC 1.1.5.3, 1.1.99.5
   Glycerol-3-phosphate + 2-Demethylmenaquinone 8 → Glycerone-phosphate + 2-Demethylmenaquinol 8  (c0sr)
   Genes: (fig|6666666.1104745.peg.2671) and (fig|6666666.1104745.peg.2670)

superpathway of (Kdo)2-lipid A biosynthesis
1. D arabinose 5 phosphate aldose ketose isomerase, EC 5.3.1.13
   D-Arabinose5-phosphate ⇌ D-Ribulose5-phosphate  (c0sr)
   Genes: fig|6666666.1104745.peg.2258
2. D arabinose 5 phosphate aldose ketose isomerase, EC 5.3.1.13
   D-Arabinose5-phosphate ⇌ D-Ribulose5-phosphate  (c0bf)
   Genes: fig|6666666.1032887.peg.763

Ethylbenzene degradation
1. 2-Hydroxy-6-oxo-octa-2,4-dienoate acylhydrolase, EC 3.7.1.-
   2-Hydroxy-6-oxo-octa-2,4-dienoate + H2O ⇌ Propionate + Oxopent-4-enoate + H+  (c0sr)
   Genes: fig|6666666.1104745.peg.1707
2. 2-Hydroxy-6-oxo-octa-2,4-dienoate acylhydrolase, EC 3.7.1.-
   2-Hydroxy-6-oxo-octa-2,4-dienoate + H2O ⇌ Propionate + Oxopent-4-enoate + H+  (c0bf)
   Genes: fig|6666666.1032887.peg.2174

(aminomethyl)phosphonate degradation
1. diphosphate phosphohydrolase, EC 3.6.1.1
   H2O + PPi → 2 Phosphate + H+  (c0sr)
   Genes: fig|6666666.1104745.peg.2458
2. diphosphate phosphohydrolase, EC 3.6.1.1
   H2O + PPi → 2 Phosphate + H+  (c0bf)
   Genes: fig|6666666.1032887.peg.384

2-deoxy-D-glucose 6-phosphate degradation
1. 2-deoxy-D-gluconate 3-dehydrogenase, EC 1.1.1.125
   2-Deoxy-D-gluconate + NAD ⇌ 3-Dehydro-2-deoxy-D-gluconate + NADH + H+  (c0sr)
   Genes: fig|6666666.1104745.peg.2259
2. 2-deoxy-D-gluconate 3-dehydrogenase, EC 1.1.1.125
   2-Deoxy-D-gluconate + NAD ⇌ 3-Dehydro-2-deoxy-D-gluconate + NADH + H+  (c0bf)
   Genes: fig|6666666.1032887.peg.762

poly(ribitol phosphate) wall teichoic acid biosynthesis I (B. subtilis)
1. UDP N acetyl D mannosamine N acetyl beta D glucosaminyldiphosphoundecaprenol beta 1 4 N acetylmannosaminyltransferase, EC 2.4.1.187
   UDP-N-acetyl-D-mannosamine + Undecaprenyl diphospho N-acetyl-glucosamine ⇌ N-Acetyl-beta-D-mannosaminyl-1,4-N-acetyl-D- glucosaminyldiphosphoundecaprenol + UDP  (c0sr)
   Genes: fig|6666666.1104745.peg.2289
2. UDP N acetyl D mannosamine N acetyl beta D glucosaminyldiphosphoundecaprenol beta 1 4 N acetylmannosaminyltransferase, EC 2.4.1.187
   UDP-N-acetyl-D-mannosamine + Undecaprenyl diphospho N-acetyl-glucosamine ⇌ N-Acetyl-beta-D-mannosaminyl-1,4-N-acetyl-D- glucosaminyldiphosphoundecaprenol + UDP  (c0bf)
   Genes: fig|6666666.1032887.peg.2951

Sulfur metabolism
1. AMP sulfite acceptor oxidoreductase adenosine 5 phosphosulfate forming, EC 1.8.99.2
   APS + FADH2 → FAD + AMP + 2 H+ + Sulfite  (c0sr)
   Genes: (fig|6666666.1104745.peg.1299) and (fig|6666666.1104745.peg.1300)
2. hydrogen-sulfide:NADP+ oxidoreductase, EC 1.8.1.2, 1.8.2.2
   3 H+ + 3 NADPH + Sulfite → H2S + 3 H2O + 3 NADP  (c0sr)
   Genes: unknown gene

fructan biosynthesis
1. sucrose sucrose 1 beta D fructosyltransferase, EC 2.4.1.99
   2 Sucrose ⇌ 1F-beta-D-Fructosylsucrose + D-Glucose  (c0sr)
   Genes: fig|6666666.1104745.peg.2775 or fig|6666666.1104745.peg.1015
2. sucrose sucrose 1 beta D fructosyltransferase, EC 2.4.1.99
   2 Sucrose ⇌ 1F-beta-D-Fructosylsucrose + D-Glucose  (c0bf)
   Genes: fig|6666666.1032887.peg.435

glycerol degradation I
1. glycerol transport in/out via diffusion reversible
   Glycerol [c0sr] ⇌ Glycerol [extracellular space]
   Genes: fig|6666666.1104745.peg.2675

citrate lyase activation
1. ATP 3 dephospho CoA 5 triphosphoribosyltransferase, EC 2.4.2.52, 2.7.8.25
   ATP + Dephospho-CoA ⇌ Adenine + 2'-(5''-triphosphoribosyl)-3'-dephospho-CoA  (c0sr)
   Genes: fig|6666666.1104745.peg.2682
2. ATP 3 dephospho CoA 5 triphosphoribosyltransferase, EC 2.4.2.52, 2.7.8.25
   ATP + Dephospho-CoA ⇌ 2'-(5''-triphosphoribosyl)-3'-dephospho-CoA + Adenine  (c0bf)
   Genes: fig|6666666.1032887.peg.1417

Clavulanic acid biosynthesis
1. rxn03762, EC 2.5.1.66
   L-Arginine + Glyceraldehyde3-phosphate ⇌ L-N2-(2-Carboxyethyl)arginine + Phosphate + H+  (c0sr)
   Genes: fig|6666666.1104745.peg.2131
2. rxn03762, EC 2.5.1.66
   L-Arginine + Glyceraldehyde3-phosphate ⇌ L-N2-(2-Carboxyethyl)arginine + Phosphate + H+  (c0bf)
   Genes: fig|6666666.1032887.peg.1921

1,3-propanediol biosynthesis (engineered)
1. D-glucose transport in via proton symport
   D-Glucose [extracellular space] + H+ [extracellular space] ⇌ D-Glucose [c0sr] + H+ [c0sr]
   Genes: fig|6666666.1104745.peg.859 or fig|6666666.1104745.peg.2095 or fig|6666666.1104745.peg.820

DDT degradation
1. rxn06905, EC 3.7.1.-
   6-Oxo-2-hydroxy-7-(4'-chlorophenyl)-3,8,8-trichloroocta-2E,4E,7E- trienoate + H2O ⇌ 2-(4'-Chlorophenyl)-3,3-dichloropropenoate + 2-Hydroxy-3-chloropenta-2,4-dienoate + H+  (c0sr)
   Genes: fig|6666666.1104745.peg.1707
2. rxn06905, EC 3.7.1.-
   6-Oxo-2-hydroxy-7-(4'-chlorophenyl)-3,8,8-trichloroocta-2E,4E,7E- trienoate + H2O ⇌ 2-(4'-Chlorophenyl)-3,3-dichloropropenoate + 2-Hydroxy-3-chloropenta-2,4-dienoate + H+  (c0bf)
   Genes: fig|6666666.1032887.peg.2174

rubber biosynthesis
1. Farnesyl diphosphate Isopentenyl diphosphate farnesyl cistransferase, EC 2.5.1.-
   Isopentenyldiphosphate + Farnesyldiphosphate → trans,trans,cis-Geranylgeranyl diphosphate + PPi + H+  (c0sr)
   Genes: fig|6666666.1104745.peg.1134
2. Farnesyl diphosphate Isopentenyl diphosphate farnesyl cistransferase, EC 2.5.1.-
   Isopentenyldiphosphate + Farnesyldiphosphate → trans,trans,cis-Geranylgeranyl diphosphate + PPi + H+  (c0bf)
   Genes: fig|6666666.1032887.peg.3337

Lipid A-core biosynthesis (E. coli K-12)
1. heptosyltransferase I (LPS core synthesis), EC 2.4.-.-
   kdo2-lipid a + 3 H+ + ADP-L-glycero-D-manno-heptose → ADP + heptosyl-kdo2-lipidA  (c0sr)
   Genes: unknown gene
2. heptosyltransferase II (LPS core synthesis), EC 2.-.-.-
   ADP-L-glycero-D-manno-heptose + heptosyl-kdo2-lipidA ⇌ heptosyl-heptosyl-kdo2-lipidA + ADP  (c0sr)
   Genes: fig|6666666.1104745.peg.1786 or fig|6666666.1104745.peg.1775 or fig|6666666.1104745.peg.1776

sophoraflavanone G biosynthesis
1. dimethylallyl-diphosphate:leachianone-G 2''-dimethylallyltransferase, EC 2.5.1.71
   Leachianone G + DMAPP ⇌ Sophoraflavanone G + PPi + H+  (c0sr)
   Genes: fig|6666666.1104745.peg.1678
2. dimethylallyl-diphosphate:leachianone-G 2''-dimethylallyltransferase, EC 2.5.1.71
   Leachianone G + DMAPP ⇌ Sophoraflavanone G + PPi + H+  (c0bf)
   Genes: fig|6666666.1032887.peg.1100

galactitol degradation
1. galactitol-1-phosphate:NAD+ oxidoreductase, EC 1.1.1.251
   NAD + Galactitol 1-phosphate ⇌ L-Tagatose 6-phosphate + NADH  (c0sr)
   Genes: fig|6666666.1104745.peg.226 or fig|6666666.1104745.peg.192
2. galactitol-1-phosphate:NAD+ oxidoreductase, EC 1.1.1.251
   NAD + Galactitol 1-phosphate ⇌ L-Tagatose 6-phosphate + NADH  (c0bf)
   Genes: fig|6666666.1032887.peg.1817

glycerol degradation V
1. Phosphoenolpyruvate:glycerone phosphotransferase, EC 2.7.1.121
   Glycerone + Phosphoenolpyruvate ⇌ Pyruvate + Glycerone-phosphate  (c0sr)
   Genes: fig|6666666.1104745.peg.1740 or fig|6666666.1104745.peg.1740 or fig|6666666.1104745.peg.1739 or fig|6666666.1104745.peg.1717 or fig|6666666.1104745.peg.1524 or fig|6666666.1104745.peg.1738 or fig|6666666.1104745.peg.1716

heterolactic fermentation
1. rxn11040, EC 1.1.1.343, 1.1.1.44
   6-Phospho-D-gluconate + NAD ⇌ NADH + CO2 + D-Ribulose5-phosphate  (c0sr)
   Genes: fig|6666666.1104745.peg.2705

superpathway of phospholipid biosynthesis II (plants)
1. CTP:N-methylethanolamine-phosphate cytidylyltransferase, EC 2.7.7.57
   N-Methylethanolamine phosphate + CTP ⇌ CDP-N-methylethanolamine + PPi  (c0sr)
   Genes: fig|6666666.1104745.peg.717
2. CTP:N-methylethanolamine-phosphate cytidylyltransferase, EC 2.7.7.57
   N-Methylethanolamine phosphate + CTP ⇌ CDP-N-methylethanolamine + PPi  (c0bf)
   Genes: fig|6666666.1032887.peg.1892

ATP biosynthesis
1. F1 ATPase, EC 3.6.3.14, 7.1.2.2
   ADP [c0sr] + Phosphate [c0sr] + 4 H+ [extracellular space] ⇌ H2O [c0sr] + ATP [c0sr] + 3 H+ [c0sr]
   Genes: (fig|6666666.1104745.peg.17) and unknown genes and (fig|6666666.1104745.peg.16) and (fig|6666666.1104745.peg.15) and (fig|6666666.1104745.peg.18) and unknown gene and (fig|6666666.1104745.peg.19)
2. F1 ATPase, EC 3.6.3.14, 7.1.2.2
   ADP [c0bf] + Phosphate [c0bf] + 4 H+ [extracellular space] ⇌ H2O [c0bf] + ATP [c0bf] + 3 H+ [c0bf]
   Genes: unknown genes and (fig|6666666.1032887.peg.3634 or fig|6666666.1032887.peg.3278) and unknown gene and (fig|6666666.1032887.peg.3277) and (fig|6666666.1032887.peg.3632 or fig|6666666.1032887.peg.3280) and (fig|6666666.1032887.peg.3631 or fig|6666666.1032887.peg.3281) and unknown gene and (fig|6666666.1032887.peg.3279 or fig|6666666.1032887.peg.3633)

Biotin metabolism
1. S-Adenosyl-L-methionine:8-amino-7-oxononanoate aminotransferase, EC 2.6.1.62
   8-Amino-7-oxononanoate + S-Adenosyl-L-methionine ⇌ 7-8-Diaminononanoate + S-Adenosyl-4-methylthio-2-oxobutanoate  (c0sr)
   Genes: fig|6666666.1104745.peg.982

adenosylcobalamin biosynthesis II (aerobic)
1. S-adenosyl-L-methionine:uroporphyrinogen-III C-methyltransferase, EC 2.1.1.107
   S-Adenosyl-L-methionine + UroporphyrinogenIII → Precorrin 1 + S-Adenosyl-homocysteine + H+  (c0sr)
   Genes: fig|6666666.1104745.peg.1465
2. S-adenosyl-L-methionine:precorrin-1 C-methyltransferase, EC 2.1.1.107
   S-Adenosyl-L-methionine + Precorrin 1 → Precorrin 2 + S-Adenosyl-homocysteine  (c0sr)
   Genes: fig|6666666.1104745.peg.1465

Dioxin degradation
1. 2-Hydroxy-6-oxo-(2'-aminophenyl)-hexa-2,4-dienoate benzoylhydrolase, EC 3.7.1.-, 3.7.1.13
   2-Hydroxy-6-oxo-(2'-aminophenyl)-hexa-2,4-dienoate + H2O ⇌ H+ + Anthranilate + Oxopent-4-enoate  (c0sr)
   Genes: fig|6666666.1104745.peg.1707
2. 2-Hydroxy-6-oxo-(2'-aminophenyl)-hexa-2,4-dienoate benzoylhydrolase, EC 3.7.1.-, 3.7.1.13
   2-Hydroxy-6-oxo-(2'-aminophenyl)-hexa-2,4-dienoate + H2O ⇌ H+ + Anthranilate + Oxopent-4-enoate  (c0bf)
   Genes: fig|6666666.1032887.peg.2174

lactose degradation II
1. 3-Ketolactose galactohydrolase, EC 3.2.1.23
   3-Ketolactose + H2O ⇌ 3-Keto-beta-D-galactose + beta-D-Glucose  (c0sr)
   Genes: fig|6666666.1104745.peg.925 or fig|6666666.1104745.peg.144
2. 3-Ketolactose galactohydrolase, EC 3.2.1.23
   3-Ketolactose + H2O ⇌ 3-Keto-beta-D-galactose + beta-D-Glucose  (c0bf)
   Genes: fig|6666666.1032887.peg.135 or fig|6666666.1032887.peg.2567 or fig|6666666.1032887.peg.405 or fig|6666666.1032887.peg.2198 or fig|6666666.1032887.peg.133 or fig|6666666.1032887.peg.293 or fig|6666666.1032887.peg.1157 or fig|6666666.1032887.peg.257 or fig|6666666.1032887.peg.1166 or fig|6666666.1032887.peg.291 or fig|6666666.1032887.peg.1806 or fig|6666666.1032887.peg.3127 or fig|6666666.1032887.peg.614 or fig|6666666.1032887.peg.905 or fig|6666666.1032887.peg.3295 or fig|6666666.1032887.peg.3066

ophiobolin F biosynthesis
1. geranylgeranyl diphosphate isopentenyl diphosphate transtransferase, EC 2.5.1.81
   Isopentenyldiphosphate + Geranylgeranyl diphosphate → pendp + PPi + H+  (c0sr)
   Genes: fig|6666666.1104745.peg.30 or fig|6666666.1104745.peg.2654
2. geranylgeranyl diphosphate isopentenyl diphosphate transtransferase, EC 2.5.1.81
   Isopentenyldiphosphate + Geranylgeranyl diphosphate → pendp + PPi + H+  (c0bf)
   Genes: fig|6666666.1032887.peg.2249

Metabolism of xenobiotics by cytochrome P450
1. Trichloroethanol:NAD+ oxidoreductase, EC 1.1.1.1
   Chloral hydrate + NADH + H+ ⇌ Trichloroethanol + H2O + NAD  (c0sr)
   Genes: fig|6666666.1104745.peg.243
2. Trichloroethanol:NAD+ oxidoreductase, EC 1.1.1.1
   Chloral hydrate + NADH + H+ ⇌ Trichloroethanol + H2O + NAD  (c0bf)
   Genes: fig|6666666.1032887.peg.578 or fig|6666666.1032887.peg.3597

L-lysine biosynthesis V
1. rxn04658, EC 1.2.1.-
   N2-Acetyl-L-aminoadipyl-delta-phosphate + NADPH + H+ → N2-Acetyl-L-aminoadipate semialdehyde + NADP + Phosphate  (c0sr)
   Genes: fig|6666666.1104745.peg.569
2. rxn04658, EC 1.2.1.-
   N2-Acetyl-L-aminoadipyl-delta-phosphate + NADPH + H+ → N2-Acetyl-L-aminoadipate semialdehyde + NADP + Phosphate  (c0bf)
   Genes: fig|6666666.1032887.peg.18

Sesquiterpenoid and triterpenoid biosynthesis
1. 2E 6E farnesyl diphosphate lyase 3E 6E alpha farnesene forming, EC 4.2.3.46
   Farnesyldiphosphate ⇌ alpha-Farnesene + PPi + H+  (c0sr)
   Genes: fig|6666666.1104745.peg.726
2. 2E 6E farnesyl diphosphate lyase 3E 6E alpha farnesene forming, EC 4.2.3.46
   Farnesyldiphosphate ⇌ alpha-Farnesene + PPi + H+  (c0bf)
   Genes: fig|6666666.1032887.peg.41

Carbon fixation pathways in prokaryotes
1. Succinate:(acceptor) oxidoreductase, EC 1.3.99.1
   Fumarate + FADH2 → FAD + Succinate + H+  (c0sr)
   Genes: (fig|6666666.1104745.peg.1577 or fig|6666666.1104745.peg.1199) and (fig|6666666.1104745.peg.1200 or fig|6666666.1104745.peg.1576) and (fig|6666666.1104745.peg.1578)

Styrene degradation
1. AMID5, EC 3.5.1.4
   Acrylamide + H2O → Acrylate + NH3  (c0sr)
   Genes: fig|6666666.1104745.peg.2684

sedoheptulose bisphosphate bypass
1. ATP:Sedoheptulose 7-phosphate 1-phosphotransferase, EC 2.7.1.11
   ATP + Sedoheptulose7-phosphate ⇌ ADP + H+ + Sedoheptulose 1,7-bisphosphate  (c0sr)
   Genes: fig|6666666.1104745.peg.1964 or fig|6666666.1104745.peg.2114
2. ATP:Sedoheptulose 7-phosphate 1-phosphotransferase, EC 2.7.1.11
   ATP + Sedoheptulose7-phosphate ⇌ ADP + H+ + Sedoheptulose 1,7-bisphosphate  (c0bf)
   Genes: fig|6666666.1032887.peg.3911 or fig|6666666.1032887.peg.3004 or fig|6666666.1032887.peg.1574

L-cysteine degradation III
1. 3-mercaptopyruvate:cyanide sulfurtransferase, EC 2.8.1.2
   HCN + Mercaptopyruvate ⇌ Thiocyanate + Pyruvate + H+  (c0sr)
   Genes: fig|6666666.1104745.peg.2465

Monoterpenoid biosynthesis
1. geranyl-diphosphate diphosphate-lyase [(3R)-linalool-forming], EC 4.2.3.26
   H2O + Geranyldiphosphate ⇌ Linalool + PPi + H+  (c0sr)
   Genes: fig|6666666.1104745.peg.948
2. geranyl-diphosphate diphosphate-lyase [(3R)-linalool-forming], EC 4.2.3.26
   H2O + Geranyldiphosphate ⇌ Linalool + PPi + H+  (c0bf)
   Genes: fig|6666666.1032887.peg.521 or fig|6666666.1032887.peg.1108

2'-deoxymugineic acid phytosiderophore biosynthesis
1. S adenosyl L methionine S adenosyl L methionine 3 amino 3 carboxypropyltransferase, EC 2.5.1.43
   3 S-Adenosyl-L-methionine → Nicotianamine + 4 H+ + 3 5-Methylthioadenosine  (c0sr)
   Genes: fig|6666666.1104745.peg.1294
2. S adenosyl L methionine S adenosyl L methionine 3 amino 3 carboxypropyltransferase, EC 2.5.1.43
   3 S-Adenosyl-L-methionine ⇌ Nicotianamine + 4 H+ + 3 5-Methylthioadenosine  (c0bf)
   Genes: fig|6666666.1032887.peg.3145

L-isoleucine degradation I
1. S 3 methyl 2 oxopentanoate NAD plus 2 oxidoreductase CoA methylbutanoylating, EC 1.2.1.-, 1.2.1.25
   3MOP + CoA + NAD → NADH + 2-Methylbutyryl-CoA + CO2  (c0sr)
   Genes: unknown gene
2. S 3 methyl 2 oxopentanoate NAD plus 2 oxidoreductase CoA methylbutanoylating, EC 1.2.1.-, 1.2.1.25
   3MOP + NAD + CoA → NADH + CO2 + 2-Methylbutyryl-CoA  (c0bf)
   Genes: unknown gene

L-leucine degradation I
1. 4 methyl 2 oxopentanoate NAD plus oxidoreductase CoA mehtylpropanoylating, EC 1.2.1.25
   NAD + 4MOP + CoA → CO2 + Isovaleryl-CoA + NADH  (c0sr)
   Genes: unknown gene
2. 4 methyl 2 oxopentanoate NAD plus oxidoreductase CoA mehtylpropanoylating, EC 1.2.1.25
   NAD + CoA + 4MOP → CO2 + Isovaleryl-CoA + NADH  (c0bf)
   Genes: unknown gene

superpathway of branched chain amino acid biosynthesis
1. (R)-2,3-Dihydroxy-3-methylbutanoate:NADP+ oxidoreductase (isomerizing), EC 1.1.1.86
   (2R)-2,3-dihydroxy-3-methylbutanoate + NADP ⇌ NADPH + H+ + (2S)-2-hydroxy-2-methyl-3-oxobutanoate  (c0sr)
2. (R)-2,3-Dihydroxy-3-methylbutanoate:NADP+ oxidoreductase (isomerizing), EC 1.1.1.86
   NADP + (2R)-2,3-dihydroxy-3-methylbutanoate ⇌ (2S)-2-hydroxy-2-methyl-3-oxobutanoate + NADPH + H+  (c0bf)

methylglyoxal degradation VI
1. Propane 1 2 diol NAD plus oxidoreductase, EC 1.1.1.77
   NAD + (R)-1,2-Propanediol ⇌ NADH + D-Lactaldehyde + H+  (c0bf)
   Genes: fig|6666666.1032887.peg.518

Biosynthesis of siderophore group nonribosomal peptides
1. Isochorismate pyruvate-hydrolase, EC 3.3.2.1
   Isochorismate + H2O → Pyruvate + 2,3-Dihydroxy-2,3-dihydrobenzoate  (c0bf)
   Genes: fig|6666666.1032887.peg.2745
2. isochorismate pyruvate lyase salicylate forming, EC 4.2.99.21
   Isochorismate → Pyruvate + SALC  (c0bf)
   Genes: fig|6666666.1032887.peg.1271

S-adenosyl-L-methionine cycle I
1. S ribosylhomocysteine lyase, EC 4.4.1.21
   S-Ribosylhomocysteine → Homocysteine + 4-5-dihydroxy-2-3-pentanedione  (c0bf)
   Genes: fig|6666666.1032887.peg.2556

Biosynthesis of 12-, 14- and 16-membered macrolides
1. dTDP 3 dimethylamino 3 4 6 trideoxy alpha D glucopyranose 10 deoxymethynolide 3 dimethylamino 4 6 dideoxy alpha D glucosyltransferase, EC 2.4.1.277
   dTDP-D-desosamine + 10-Deoxymethynolide ⇌ dTDP + YC-17  (c0bf)
   Genes: fig|6666666.1032887.peg.3022
2. dTDP 3 dimethylamino 3 4 6 trideoxy alpha D glucopyranose narbonolide 3 dimethylamino 4 6 dideoxy alpha D glucosyltransferase, EC 2.4.1.277
   Narbonolide + dTDP-D-desosamine ⇌ Narbomycin + dTDP  (c0bf)
   Genes: fig|6666666.1032887.peg.3022

pyruvate fermentation to opines
1. N D 1 carboxyethyl beta alanine NAD plus oxidoreductase beta alanine forming, EC 1.5.1.26
   beta-Alanopine + H2O + NAD ⇌ NADH + Pyruvate + H+ + beta-Alanine  (c0bf)
   Genes: fig|6666666.1032887.peg.3035

Steroid biosynthesis
1. rxn07312, EC 2.1.1.41
   S-Adenosyl-L-methionine + Cycloartenol ⇌ S-Adenosyl-homocysteine + 24-Methylenecycloartanol + H+  (c0bf)
   Genes: fig|6666666.1032887.peg.3037
2. S-Adenosyl-L-methionine:zymosterol C-methyltransferase, EC 2.1.1.41
   Zymosterol + S-Adenosyl-L-methionine ⇌ Fecosterol + S-Adenosyl-homocysteine + H+  (c0bf)
   Genes: fig|6666666.1032887.peg.3037

acetyl-CoA fermentation to butanoate II
1. (S)-3-Hydroxybutanoyl-CoA:NADP+ oxidoreductase, EC 1.1.1.157, 1.1.1.36
   3-Hydroxybutanoyl-CoA + NADP ⇌ NADPH + 2 H+ + Acetoacetyl-CoA  (c0bf)
   Genes: fig|6666666.1032887.peg.3544

succinoglycan biosynthesis
1. UDP galactose:undecaprenyl-phosphate galactose phosphotransferase, EC 2.7.8.6
   UDP-galactose + Undecaprenylphosphate ⇌ alpha-D-Galactosyl-diphosphoundecaprenol + UMP  (c0bf)
   Genes: fig|6666666.1032887.peg.1344 or fig|6666666.1032887.peg.2063 or fig|6666666.1032887.peg.2962

Indole alkaloid biosynthesis
1. S Adenosyl L methionine 16 methoxy 2 3 dihydro 3 hydroxytabersonine N methyltransferase, EC 2.1.1.99
   16-Methoxy-2,3-dihydro-3-hydroxytabersonine + S-Adenosyl-L-methionine ⇌ Deacetoxyvindoline + S-Adenosyl-homocysteine + H+  (c0bf)
   Genes: fig|6666666.1032887.peg.836

Polyketide sugar unit biosynthesis
1. dTDP-4-oxo-2,6-dideoxy-D-glucose 3,5-epimerase, EC 5.1.3.-
   dTDP-4-oxo-2,6-dideoxy-D-glucose ⇌ dTDP-4-oxo-2,6-dideoxy-L-mannose  (c0bf)
   Genes: fig|6666666.1032887.peg.2914

Tropane, piperidine and pyridine alkaloid biosynthesis
1. acetyl-CoA:pseudotropine O-acetyltransferase, EC 2.3.1.186
   Pseudotropine + Acetyl-CoA ⇌ Acetylpseudotropine + CoA  (c0bf)
   Genes: fig|6666666.1032887.peg.2594

Penicillin and cephalosporin biosynthesis
1. Penicillin hydrolase, EC 3.5.2.6
   Penam + H2O ⇌ Penicilloic acid + H+  (c0bf)
   Genes: fig|6666666.1032887.peg.987 or fig|6666666.1032887.peg.253

Caprolactam degradation
1. Cyclohexylamine:oxygen oxidoreductase (deaminating), EC 1.4.3.12
   Cyclohexanamine + H2O + O2 ⇌ Cyclohexanone + NH3 + H2O2  (c0bf)
   Genes: fig|6666666.1032887.peg.3538

arsenic detoxification (mammals)
1. arsenite transporter via uniport
   Arsenite [c0bf] ⇌ Arsenite [extracellular space]
   Genes: fig|6666666.1032887.peg.453

enterobacterial common antigen biosynthesis
1. UDP N acetyl D glucosamine undecaprenyl phosphate N acetyl D glucosamine phosphotransferase, EC 2.7.8.33
   Undecaprenylphosphate + UDP-N-acetylglucosamine → UMP + Undecaprenyl diphospho N-acetyl-glucosamine  (c0bf)
   Genes: unknown gene

4-aminobutanoate degradation V
1. Unknown_Rxn, EC 4.2.1.120
   4-Hydroxybutyryl-CoA ⇌ H2O + Crotonyl-CoA  (c0bf)